AalgeraePRA109 (maureencarey/paradigm): Cofactor and Prosthetic Group Biosynthesis
Organism: an organism or community that the file does not name
29 reactions and 24 genes.
The model file names no subsystems; reactions are grouped by the subsystem or pathway that their identifiers have in BiGG, VMH, KEGG or MetaCyc, so a group may be only a fragment of its pathway.

- D-Erythrose 4-phosphate + H2O + Nicotinamide adenine dinucleotide -> 4-Phospho-D-erythronate + 2 H+ + Nicotinamide adenine dinucleotide - reduced in the cytosol. Erythrose 4-phosphate dehydrogenase (EC 1.2.1.72), encoded by H311_04460-t26_1-p1.
- ATP + L-Glutamate + TRNA (Glu) -> AMP + L-Glutamyl-tRNA(Glu) + Diphosphate in the cytosol. Glutamyl-tRNA synthetase (EC 6.1.1.24, 6.1.1.17), encoded by H311_02036-t26_1-p1 or H311_05271-t26_1-p1.
- Oxidized glutathione + H+ + Nicotinamide adenine dinucleotide phosphate - reduced -> 2 Reduced glutathione + Nicotinamide adenine dinucleotide phosphate in the cytosol. Glutathione oxidoreductase (EC 1.8.1.7), encoded by H311_04910-t26_1-p1.
- ATP + H+ + MoaD Protein with carboxylate -> MoaD Protein with bound AMP + Diphosphate in the cytosol. Molybdopterin synthase sulfurylase, encoded by H311_00603-t26_1-p1 or H311_03674-t26_1-p1.
- IscS with bound sulfur + MoaD Protein with bound AMP + Nicotinamide adenine dinucleotide - reduced -> AMP + IscS sulfur acceptor protein + MoaD Protein with thiocarboxylate + Nicotinamide adenine dinucleotide in the cytosol. MoaD sulfuration (nadh, assumed), encoded by H311_04150-t26_1-p1.
- L-Cysteine + IscS sulfur acceptor protein -> L-Alanine + IscS with bound sulfur in the cytosol. ISC Cysteine desulfuration, encoded by H311_04150-t26_1-p1.
- L-Alanine + H+ + Pimeloyl-CoA -> 8-Amino-7-oxononanoate + CO2 + Coenzyme A in the cytosol. 8-amino-7-oxononanoate synthase (EC 2.3.1.47), encoded by H311_04564-t26_1-p1.
- L-Alanine + Pyridoxal 5'-phosphate -> Pyridoxamine 5'-phosphate + Pyruvate in the cytosol. Alanine transaminase, encoded by H311_00144-t26_1-p1 or H311_00146-t26_1-p1.
- H2O + O2 + Pyridoxamine 5'-phosphate -> Hydrogen peroxide + Ammonium + Pyridoxal 5'-phosphate in the cytosol. Pyridoxamine 5'-phosphate oxidase (EC 1.4.3.5), encoded by H311_01781-t26_1-p1.
- D-Alanine + Pyridoxal 5'-phosphate -> Pyridoxamine 5'-phosphate + Pyruvate in the cytosol. D-alanine transaminase, encoded by H311_00144-t26_1-p1 or H311_00146-t26_1-p1.
- Flavin adenine dinucleotide reduced + 2 Fe2+ + 2 IscS with bound sulfur + IscU scaffold protein -> Flavin adenine dinucleotide oxidized + 6 H+ + 2 IscS sulfur acceptor protein + IscU with bound [2Fe-2S] cluster in the cytosol. ISC [2Fe-2S] Synthesis, encoded by (H311_01988-t26_1-p1 and H311_04150-t26_1-p1) or H311_00993-t26_1-p1 or H311_01988-t26_1-p1 or H311_04150-t26_1-p1.
- Flavin adenine dinucleotide reduced + 2 Fe2+ + 2 IscS with bound sulfur + IscU with bound [2Fe-2S] cluster -> Flavin adenine dinucleotide oxidized + 6 H+ + 2 IscS sulfur acceptor protein + IscU with two bound [2Fe-2S] clusters in the cytosol. ISC [2Fe-2S] Synthesis II, encoded by (H311_01988-t26_1-p1 and H311_04150-t26_1-p1) or H311_00993-t26_1-p1 or H311_01988-t26_1-p1 or H311_04150-t26_1-p1.
- Flavin adenine dinucleotide reduced + 2 H+ + IscU with two bound [2Fe-2S] clusters -> Flavin adenine dinucleotide oxidized + IscU with bound [4Fe-4S] cluster in the cytosol. ISC [4Fe-4S] Reduction, encoded by H311_00993-t26_1-p1 or H311_01988-t26_1-p1.
- 4 H+ + IscU with bound [4Fe-4S] cluster -> [4Fe-4S] iron-sulfur cluster + IscU scaffold protein in the cytosol. ISC [4Fe-4S] Transfer, encoded by H311_00993-t26_1-p1 or H311_01988-t26_1-p1.
- [2Fe-1S] desulfurated iron-sulfur cluster + IscS with bound sulfur + IscU scaffold protein -> 4 H+ + IscS sulfur acceptor protein + IscU with bound [2Fe-2S] cluster in the cytosol. ISC [2Fe-2S] regeneration, encoded by (H311_01988-t26_1-p1 and H311_04150-t26_1-p1) or H311_00993-t26_1-p1 or H311_01988-t26_1-p1 or H311_04150-t26_1-p1.
- 4 H+ + IscU with bound [2Fe-2S] cluster -> [2Fe-2S] iron-sulfur cluster + IscU scaffold protein in the cytosol. ISC [2Fe-2S] Transfer, encoded by H311_00993-t26_1-p1 or H311_01988-t26_1-p1.
- ATP + Dehydroglycine + 1-deoxy-D-xylulose 5-phosphate + H+ + IscS with bound sulfur + Nicotinamide adenine dinucleotide phosphate - reduced -> 4-Methyl-5-(2-phosphoethyl)-thiazole + AMP + CO2 + 2 H2O + IscS sulfur acceptor protein + Nicotinamide adenine dinucleotide phosphate + Diphosphate in the cytosol. Thiazole phosphate synthesis, encoded by H311_02347-t26_1-p1 or H311_03674-t26_1-p1 or H311_04150-t26_1-p1.
- ATP + Nicotinamide adenine dinucleotide -> ADP + H+ + Nicotinamide adenine dinucleotide phosphate in the cytosol. NAD kinase (EC 2.7.1.23), encoded by H311_04896-t26_1-p1.
- Beta-Alanine + ATP + (R)-Pantoate -> AMP + H+ + (R)-Pantothenate + Diphosphate in the cytosol. Pantothenate synthase (EC 6.3.2.1), encoded by H311_04643-t26_1-p1.
- ATP + L-Cysteine + 1-deoxy-D-xylulose 5-phosphate + L-Tyrosine -> 4-Hydroxy-benzyl alcohol + 4-Methyl-5-(2-phosphoethyl)-thiazole + L-Alanine + AMP + CO2 + H2O + H+ + Diphosphate in the cytosol. Thiazole phosphate synthesis, encoded by H311_03674-t26_1-p1 or H311_04150-t26_1-p1.
- Isopentenyl diphosphate -> Dimethylallyl diphosphate in the cytosol. Isopentenyl-diphosphate D-isomerase (EC 5.3.3.2), encoded by H311_00348-t26_1-p1.
- 7,8-Dihydrofolate + H+ + Nicotinamide adenine dinucleotide phosphate - reduced -> Nicotinamide adenine dinucleotide phosphate + 5,6,7,8-Tetrahydrofolate in the cytosol. Dihydrofolate reductase (EC 1.5.1.3), encoded by H311_00143-t26_1-p1 or H311_03865-t26_1-p1.
- ATP + L-Cysteine + L-Glutamate -> ADP + Gamma-L-Glutamyl-L-cysteine + H+ + Phosphate in the cytosol. Gamma-glutamylcysteine synthetase (EC 6.3.2.2), encoded by H311_05142-t26_1-p1.
- Geranyl diphosphate + Isopentenyl diphosphate -> Farnesyl diphosphate + Diphosphate in the cytosol. Geranyltranstransferase (EC 2.5.1.10), encoded by H311_03483-t26_1-p1.
- Farnesyl diphosphate + 8 Isopentenyl diphosphate -> 8 Diphosphate + Undecaprenyl diphosphate in the cytosol. Undecaprenyl diphosphate synthase (EC 2.5.1.31), encoded by H311_03483-t26_1-p1.
- 2-Amino-4-hydroxy-6-(erythro-1,2,3-trihydroxypropyl)dihydropteridine triphosphate + H2O -> Dihydroneopterin monophosphate + H+ + Diphosphate in the cytosol. Dihydroneopterin triphosphate pyrophosphatase (EC 3.6.1.67), encoded by H311_01476-t26_1-p1 or H311_04131-t26_1-p1.
- Dihydroneopterin monophosphate + H2O -> Dihydroneopterin + Phosphate in the cytosol. Dihydroneopterin monophosphate dephosphorylase (EC 3.6.1.-), encoded by H311_01476-t26_1-p1 or H311_04131-t26_1-p1.
- O2 + Pyridoxine 5'-phosphate -> Hydrogen peroxide + Pyridoxal 5'-phosphate in the cytosol. Pyridoxine 5'-phosphate oxidase (EC 1.4.3.5), encoded by H311_01781-t26_1-p1.
- ATP + Coenzyme A + O-Succinylbenzoate -> AMP + Diphosphate + O-Succinylbenzoyl-CoA in the cytosol. O-succinylbenzoate-CoA ligase (EC 6.2.1.26), encoded by H311_03069-t26_1-p1.